One subsystem of Ralstonia_solanacearum_GMI1000_SEED_model (yw595/SEED), a genome-scale metabolic model of Ralstonia pseudosolanacearum GMI1000: 3 reactions and 6 genes.

- Acetyl-CoA + Butyryl-CoA ⇌ CoA + 3-Oxohexanoyl-CoA in the cytosol. Acetyl-CoA:acetyl-CoA C-acetyltransferase (EC 2.3.1.9), encoded by (peg.1632) or (peg.1637) or (peg.1761) or (peg.276) or (peg.475).
- ATP + dGMP ⇌ ADP + dGDP in the cytosol. ATP:(d)GMP phosphotransferase (EC 2.7.4.8), encoded by peg.2155.
- ATP + GMP ⇌ ADP + GDP in the cytosol. ATP:(d)GMP phosphotransferase (EC 2.7.4.8), encoded by peg.2155.

Genes: peg.1632, peg.1637, peg.1761, peg.276, peg.475, peg.2155

Subsystem: MLST